diphenyl ethers degradation in an organism or community that the file does not name
Subsystem of metaCycRxns (SysBioChalmers/RAVEN), a genome-scale metabolic model of an organism or community that the file does not name. It holds 4 reactions.

1. RXN-17339, EC 1.14.12.18
   diphenyl ether + NADPH + O2 + H+ => (1S,2S)-3-phenoxycyclohexa-3,5-diene-1,2-diol + NADP

2. RXN-17340, EC 1.3.1.56
   (1S,2S)-3-phenoxycyclohexa-3,5-diene-1,2-diol + NAD => diphenyl ether 2,3-diol + NADH + H+

3. RXN-17343, EC 1.13.11.39
   diphenyl ether 2,3-diol + O2 => (2Z,4E)-2-hydroxy-6-oxo-6-phenoxyhexa-2,4-dienoate + H+

4. RXN-17338
   (2Z,4E)-2-hydroxy-6-oxo-6-phenoxyhexa-2,4-dienoate => 2-pyrone-6-carboxylate + Phenol